Cardiolipin Biosynthesis CL(15:0/i-19:0/24:0/24:0) (SMP0279833)

Organism: Mus musculus
Category: Metabolite Pathway / Metabolic

Summary:
Cardiolipin (CL) is an important component of the inner mitochondrial membrane where it constitutes about 20% of the total lipid composition. It is essential for the optimal function of numerous enzymes that are involved in mitochondrial energy metabolism (Wikipedia). Cardiolipin biosynthesis occurs mainly in the mitochondria, but there also exists an alternative synthesis route for CDP-diacylglycerol that takes place in the endoplasmic reticulum. This second route may supplement this pathway. All membrane-localized enzymes are coloured dark green in the image. First, dihydroxyacetone phosphate (or glycerone phosphate) from glycolysis is used by the cytosolic enzyme glycerol-3-phosphate dehydrogenase [NAD(+)] to synthesize sn-glycerol 3-phosphate. Second, the mitochondrial outer membrane enzyme glycerol-3-phosphate acyltransferase esterifies an acyl-group to the sn-1 position of sn-glycerol 3-phosphate to form 1-acyl-sn-glycerol 3-phosphate (lysophosphatidic acid or LPA). Third, the enzyme 1-acyl-sn-glycerol-3-phosphate acyltransferase converts LPA into phosphatidic acid (PA or 1,2-diacyl-sn-glycerol 3-phosphate) by esterifying an acyl-group to the sn-2 position of the glycerol backbone. PA is then transferred to the inner mitochondrial membrane to continue cardiolipin synthesis. Fourth, magnesium-dependent phosphatidate cytidylyltransferase catalyzes the conversion of PA into CDP-diacylglycerol. Fifth, CDP-diacylglycerol--glycerol-3-phosphate 3-phosphatidyltransferase synthesizes phosphatidylglycerophosphate (PGP). Sixth, phosphatidylglycerophosphatase and protein-tyrosine phosphatase dephosphorylates PGP to form phosphatidylglycerol (PG). Last, cardiolipin synthase catalyzes the synthesis of cardiolipin by transferring a phosphatidyl group from a second CDP-diacylglycerol to PG. It requires a divalent metal cation cofactor.

References:
PMID 3027100, PMID 3755721, PMID 3015943, PMID 1721057, PMID 16682971, PMID 16141072